Xenobiotic tolerance in an organism or community that the file does not name
Subsystem of SRR9275370.asm1 (Gibbons-Lab/2021_microbiome_course_data), a genome-scale metabolic model of an organism or community that the file does not name. It holds 10 reactions and 1 gene.
The model file names no subsystems; reactions are grouped by the subsystem or pathway that their identifiers have in BiGG, VMH, KEGG or MetaCyc, so a group may be only a fragment of its pathway.

- H+ + 2 NADPH + 2 4 6 Trinitrotoluene => 4 Hydroxylamino 2 6 dinitrotoluene + H2O + 2 NADP+ in the cytosol. TNT nitroreductase 4 Hydroxylamino 2 6 dinitrotoluene, encoded by k141_70_35.
- 4 Hydroxylamino 2 6 dinitrotoluene + 2 4 6 trinitrotoluene Meisenheimer dihydride complex => N N bis 3 5 dinitrotolyl amine + H2O + Nitrite in the cytosol. 2 4 6 dinitrotoluene meisenheimer dihydrideTNT derived hydroxylamines condensation, spontaneous (no gene).
- N N bis 3 5 dinitrotolyl amine [cytosol] + H+ [periplasm] => N N bis 3 5 dinitrotolyl amine [extracellular space] + H+ [cytosol]. N N bis 3 5 dinitrotolyl  amine extrusion pump, no gene assigned.
- H+ + 2 NADH + 2 4 6 Trinitrotoluene => 4 Hydroxylamino 2 6 dinitrotoluene + H2O + 2 NAD+ in the cytosol. TNT nitroreductase 4 Hydroxylamino 2 6 dinitrotoluene, encoded by k141_70_35.
- H+ + 2 NADPH + 2 4 6 Trinitrotoluene => 2 Hydroxylamino 4 6 dinitrotoluene + H2O + 2 NADP+ in the cytosol. TNT nitroreductase 2 Hydroxylamino 4 6 dinitrotoluene, encoded by k141_70_35.
- 2 Hydroxylamino 4 6 dinitrotoluene + 2 4 6 trinitrotoluene Meisenheimer dihydride complex => N 2 methyl 3 5 dinitrophenyl 4 methyl 3 5 dinitroaniline + H2O + Nitrite in the cytosol. 2 4 6 dinitrotoluene meisenheimer dihydrideTNT derived hydroxylamines condensation, spontaneous (no gene).
- N 2 methyl 3 5 dinitrophenyl 4 methyl 3 5 dinitroaniline [cytosol] + H+ [periplasm] => N 2 methyl 3 5 dinitrophenyl 4 methyl 3 5 dinitroaniline [extracellular space] + H+ [cytosol]. N  2 methyl 3 5 dinitrophenyl  4 methyl 3 5 dinitroaniline extrusion pump, no gene assigned.
- H+ + 2 NADH + 2 4 6 Trinitrotoluene => 2 Hydroxylamino 4 6 dinitrotoluene + H2O + 2 NAD+ in the cytosol. TNT nitroreductase 2 Hydroxylamino 4 6 dinitrotoluene, encoded by k141_70_35.
- H+ + NADPH + 2 2 4 6 Trinitrotoluene => NADP+ + 2 2 4 6 Trinitrotoluene Meisenheimer monohydride complex in the cytosol. TNT nitroreductase Meisenheimer monohydride complex forming, no gene assigned.
- H+ + NADPH + 2 2 4 6 Trinitrotoluene Meisenheimer monohydride complex => NADP+ + 2 2 4 6 trinitrotoluene Meisenheimer dihydride complex in the cytosol. TNT nitroreductase Meisenheimer dihydride complex forming, no gene assigned.